Redox Metabolism in an organism or community that the file does not name
Subsystem of test_model (AzizBenA/iABA974_SoF1_GEM), a genome-scale metabolic model of an organism or community that the file does not name. It holds 4 reactions and 6 genes.
The model file names no subsystems; reactions are grouped by the subsystem or pathway that their identifiers have in BiGG, VMH, KEGG or MetaCyc, so a group may be only a fragment of its pathway.

- Formaldehyde + H2O + NAD+ => Formate + 2 H+ + NADH in the cytosol. Aldehyde dehydrogenase  formaldehyde  NAD (EC 1.2.1.46), encoded by AAFOLC_08760 or AAFOLC_11865 or AAFOLC_19960.
- Ethanolamine + Reduced FMN + O2 => Acetaldehyde + FMN C17H19N4O9P + Nitrite + 6 H+ in the cytosol. Nitronate Monooxygenase, encoded by AAFOLC_19415.
- Carboxymycobactin T (R=8 carbon, final carbon is carboxyl group) [cytosol] + Iron (Fe3+) [extracellular space] => Iron(III) chelated carboxymycobactin T (R=8 carbon, final carbon is carboxyl group) [cytosol]. CMCBTFL, encoded by AAFOLC_07165 and AAFOLC_18485.
- Iron(III) chelated carboxymycobactin T (R=8 carbon, final carbon is carboxyl group) => Carboxymycobactin T (R=8 carbon, final carbon is carboxyl group) + Iron (Fe3+) + H+ in the cytosol. CMCBTFU, encoded by AAFOLC_07165 and AAFOLC_18485.

Genes: AAFOLC_08760, AAFOLC_11865, AAFOLC_19960, AAFOLC_07165, AAFOLC_18485, AAFOLC_19415